One subsystem of 483.52 (emmamglass/PATHGENN), a genome-scale metabolic model of Neisseria cinerea: 12 reactions and 6 genes.
The model file names no subsystems; reactions are grouped by the subsystem or pathway that their identifiers have in BiGG, VMH, KEGG or MetaCyc, so a group may be only a fragment of its pathway.
Identifiers like ncz:NCTC10294_00051 are KEGG genes, often of other species, which seem to stand in for this genome's matching genes.

reaction | equation | compartment | EC | gene rule | PMID
Valine Transaminase | 2-Oxoglutarate + L-Valine <-> L-Glutamate + 3-Methyl-2-oxobutanoate | cytosol | 2.6.1.42, 2.6.1.6 | ncz:NCTC10294_00051 | -
Isoleucine Transaminase | L-Isoleucine + 2-Oxoglutarate <-> 3MOP + L-Glutamate | cytosol | 2.6.1.42 | ncz:NCTC10294_00051 | -
BRANCHED-CHAINAMINOTRANSFERLEU-RXN | L-Leucine + 2-Oxoglutarate <-> 4MOP + L-Glutamate | cytosol | 2.6.1.42, 2.6.1.6, 2.6.1.67 | ncz:NCTC10294_00051 | -
3-methyl-2-oxobutanoate dehydrogenase, 4-Methyl-2-oxopentanoate transforming | TPP + H+ + 4MOP <-> 3-Methyl-1-hydroxybutyl-TPP + CO2 | cytosol | 1.2.4.4 | sta:STHERM_c19760 | -
3-methyl-2-oxobutanoate dehydrogenase, 3-Methyl-2-oxopentanoate transforming | TPP + H+ + 3MOP <-> 2-Methyl-1-hydroxybutyl-TPP + CO2 | cytosol | 1.2.4.4 | sta:STHERM_c19760 | -
3-methyl-2-oxobutanoate dehydrogenase | TPP + H+ + 3-Methyl-2-oxobutanoate <-> CO2 + 2-Methyl-1-hydroxypropyl-TPP | cytosol | 1.2.4.4 | sta:STHERM_c19760 | -
3-methyl-2-oxobutanoate dehydrogenase, 2-Methyl-1-hydroxypropyl-ThPP transforming | 2-Methyl-1-hydroxypropyl-TPP + Lipoamide <-> TPP + S-(2-Methylpropionyl)-dihydrolipoamide | cytosol | 1.2.4.4 | sta:STHERM_c19760 | -
Isovaleryl-Coa Dehydrogenase | Isovaleryl-CoA + FAD <-> Dimethylacryloyl-CoA + FADH2 | cytosol | 1.3.8.4, 1.3.99.10, 1.3.99.3 | sphz:E3D81_05400 or bfw:B5J99_17300 | -
Enoyl-Coa Hydratase, 3-Hydroxyisovaleryl-Coa Forming | H2O + Dimethylacryloyl-CoA <-> 3-Hydroxyisovaleryl-CoA | cytosol | 4.2.1.17 | dex:HWD60_13890 | -
(S)-3-Hydroxyisobutyryl-CoA hydro-lyase | Methacrylyl-CoA + H2O <-> (S)-3-Hydroxyisobutyryl-CoA | cytosol | 4.2.1.17 | dex:HWD60_13890 | -
Unsaturated Acyl-Coa Hydratase | 2-methyl-3-hydroxy-butyryl-CoA <-> Tiglyl-CoA + H2O | cytosol | 4.2.1.17 | dex:HWD60_13890 | -
3-Hydroxy-2-methylpropanoate:NAD+ oxidoreductase | (2R)-3-hydroxy-2-methylpropanoate + NAD <-> (2S)-2-methyl-3-oxopropanoate + NADH + H+ | cytosol | 1.1.1.31, 1.1.1.35 | ncz:NCTC10294_01058 | -

Subsystem: Valine, leucine and isoleucine degradation